Phenylalanine metabolism in Campylobacter showae CSUNSWCD
Subsystem of AGORA 1.03 Campylobacter showae CSUNSWCD, a genome-scale metabolic model of Campylobacter showae CSUNSWCD. It holds 11 reactions and 11 genes.

reaction | equation | compartment | EC | gene rule | PMID
DDPA: 3-deoxy-D-arabino-heptulosonate 7-phosphate synthetase | D-Erythrose 4-phosphate + Water + Phosphoenolpyruvate -> 2-Dehydro-3-deoxy-D-arabino-heptonate 7-phosphate + hydrogenphosphate | cytosol | 2.5.1.54 | unknown genes and g.25852.CDS.2287 | -
DHQS: 3-dehydroquinate synthase | 2-Dehydro-3-deoxy-D-arabino-heptonate 7-phosphate -> 3-Dehydroquinate + hydrogenphosphate | cytosol | 4.2.3.4 | g.25852.CDS.163 | -
DHQTi: 3-dehydroquinate dehydratase, irreversible | 3-Dehydroquinate -> 3-Dehydroshikimate + Water | cytosol | 4.2.1.10 | g.25852.CDS.2035 | -
SHK3Dr: shikimate dehydrogenase | 3-Dehydroshikimate + proton + Nicotinamide adenine dinucleotide phosphate - reduced <-> Nicotinamide adenine dinucleotide phosphate + Shikimate | cytosol | 1.1.1.25, 1.1.1.282 | g.25852.CDS.593 | -
SHKK: shikimate kinase | ATP + Shikimate -> ADP + proton + Shikimate 5-phosphate | cytosol | 2.7.1.71 | 1244083.3.peg.357 | -
PSCVT: 3-phosphoshikimate 1-carboxyvinyltransferase | Phosphoenolpyruvate + Shikimate 5-phosphate <-> 5-O-(1-Carboxyvinyl)-3-phosphoshikimate + hydrogenphosphate | cytosol | 2.5.1.19 | 1244083.3.peg.617 | -
CHORS: chorismate synthase | 5-O-(1-Carboxyvinyl)-3-phosphoshikimate -> chorismate + hydrogenphosphate | cytosol | 4.2.3.5 | 1244083.3.peg.1228 | -
CHORM: chorismate mutase | chorismate -> Prephenate | cytosol | 5.4.99.5 | 1244083.3.peg.1476 | -
LARGNAT: L-arogenate:2-oxoglutarate aminotransferase | L-Arogenate + Oxaloacetate <-> L-aspartate(1-) + Prephenate | cytosol | - | 1244083.3.peg.1003 or 1244083.3.peg.1475 or 1244083.3.peg.1518 | -
PPNDH: prephenate dehydratase | proton + Prephenate -> carbon dioxide + Water + keto-phenylpyruvate | cytosol | 4.2.1.51, 4.2.1.91 | 1244083.3.peg.1476 | -
PHETA1: Phenylalanine Transaminase | 2-Oxoglutarate + L-phenylalanine <-> L-glutamate(1-) + keto-phenylpyruvate | cytosol | 2.6.1.1, 2.6.1.5, 2.6.1.57 | 1244083.3.peg.1475 | -